One subsystem of 2702.473 (emmamglass/bacterialvaginosis_interactions), a genome-scale metabolic model of Gardnerella vaginalis: 8 reactions and 7 genes.
The model file names no subsystems; reactions are grouped by the subsystem or pathway that their identifiers have in BiGG, VMH, KEGG or MetaCyc, so a group may be only a fragment of its pathway.
Gene identifiers with a prefix, such as asla:NCTC11923_00746, appear to be sequence matches in KEGG and can belong to other species.

reaction | equation | compartment | EC | gene rule | PMID
Undecaprenyl-diphosphate phosphohydrolase | Bactoprenyl diphosphate + H2O => Undecaprenylphosphate + Phosphate + 2 H+ | cytosol | 3.6.1.27 | asla:NCTC11923_00746 or csq:CSCA_3470 | -
Udpmurac(Oyl-L-Ala-D-Gamma-Glu-L-Lys-D-Ala-D-Ala):Undecaprenyl-Phosphate Phospho-N-Acetylmuramoyl-Pentapeptide-Transferase | UDPMurAc(oyl-L-Ala-D-gamma-Glu-L-Lys-D-Ala-D-Ala) + Undecaprenylphosphate <=> MurAc(oyl-L-Ala-D-gamma-Glu-L-Lys-D-Ala-D-Ala)-diphospho- undecaprenol + UMP | cytosol | 2.7.8.13 | gva:HMPREF0424_1104 | -
Udp-N-Acetylmuramoyl-L-Alanyl-Gamma-D-Glutamyl-Meso-2,6-Diaminopimeloyl-D-Alanyl-D-Alanine:Undecaprenyl-Phosphate Phospho-N-Acetylmuramoyl-Pentapeptide-Transferase | Undecaprenylphosphate + UDP-N-acetylmuramoyl-L-alanyl-D-glutamyl-6-carboxy-L-lysyl-D-alanyl- D-alanine <=> UMP + Undecaprenyl-diphospho-N-acetylmuramoyl-L-alanyl-D-glutamyl-meso-2-6-diaminopimeloyl-D-alanyl-D-alanine | cytosol | 2.7.8.13 | gva:HMPREF0424_1104 | -
Udp-N-Acetyl-D-Glucosamine:Undecaprenyl-Diphospho-N-Acetylmuramoyl-L-Alanyl-Gamma-D-Glutamyl-Meso-2,6-Diaminopimeloyl-D-Alanyl-D-Alanine 4-Beta-N-Acetylglucosaminlytransferase | Undecaprenyl-diphospho-N-acetylmuramoyl-L-alanyl-D-glutamyl-meso-2-6-diaminopimeloyl-D-alanyl-D-alanine + UDP-N-acetylglucosamine <=> Undecaprenyl-diphospho-N-acetylmuramoyl--N-acetylglucosamine-L-ala-D-glu-meso-2-6-diaminopimeloyl-D-ala-D-ala + UDP | cytosol | 2.4.1.227 | lxy:O159_16300 or gva:HMPREF0424_1101 | -
Udp-N-Acetyl-D-Glucosamine:N-Acetyl-Alpha-D-Muramyl(Oyl-L-Ala-Gamma-D-Glu-L-Lys-D-Ala-D-Ala)-Diphosphoundecaprenol 4-Beta-N-Acetylglucosaminlytransferase | MurAc(oyl-L-Ala-D-gamma-Glu-L-Lys-D-Ala-D-Ala)-diphospho- undecaprenol + UDP-N-acetylglucosamine <=> Undecaprenyl-diphospho-N-acetylmuramoyl-(N-acetylglucosamine)-L-alanyl-gamma-D-glutamyl-L-lysyl-D-alanyl-D-alanine + UDP | cytosol | 2.4.1.227 | lxy:O159_16300 or gva:HMPREF0424_1101 | -
Udp-N-Acetylmuramoyl-L-Alanyl-D-Glutamyl-L-Lysine:Alanyl-D-Alanine Ligase (Adp-Forming) | UDP-N-acetylmuramoyl-L-alanyl-D-glutamyl-L-lysine + ATP + Ala-Ala <=> UDP-N-acetylmuramoyl-L-alanyl-D-glutamyl-L-lysyl-D-alanyl-D-alanine + ADP + Phosphate + H+ | cytosol | 6.3.2.10 | slac:SKTS_14590 or gva:HMPREF0424_1105 | -
UDP-N-acetylmuramoyl-L-alanyl-D-glutamate:L-lysine ligase | ATP + L-Lysine + UDP-N-acetylmuramoyl-L-alanyl-D-glutamate => UDP-N-acetylmuramoyl-L-alanyl-gamma-D-glutamyl-L-lysine + ADP + Phosphate + H+ | cytosol | 6.3.2.7 | - | -
UDP-N-acetylmuramoyl-L-alanyl-D-glutamyl-L-lysine:alanyl-D-alanine | ATP + Ala-Ala + UDP-N-acetylmuramoyl-L-alanyl-gamma-D-glutamyl-L-lysine => UDPMurAc(oyl-L-Ala-D-gamma-Glu-L-Lys-D-Ala-D-Ala) + ADP + Phosphate + H+ | cytosol | 6.3.2.10 | - | -

Genes: lxy:O159_16300, gva:HMPREF0424_1101, asla:NCTC11923_00746, csq:CSCA_3470, slac:SKTS_14590, gva:HMPREF0424_1105, gva:HMPREF0424_1104

Subsystem: Peptidoglycan biosynthesis